Glycerolipid metabolism in Halothiobacillus neapolitanus c2
Subsystem of KBase model GCF_000024765.1, a genome-scale metabolic model of Halothiobacillus neapolitanus c2. It holds 3 reactions and 3 genes.
The model file names no subsystems; reactions are grouped by the subsystem or pathway that their identifiers have in BiGG, VMH, KEGG or MetaCyc, so a group may be only a fragment of its pathway.

1. ATP:glycerol 3-phosphotransferase, EC 2.7.1.30
   ATP + Glycerol <-> ADP + H+ + Glycerol-3-phosphate  (cytosol)
   Genes: HNEAP_RS05035

2. Glycerol:NAD+ oxidoreductase, EC 1.1.1.-, 1.1.1.1, 1.1.1.21
   NAD + Glycerol <-> NADH + H+ + D-Glyceraldehyde  (cytosol)
   Genes: HNEAP_RS06890

3. D-Glyceraldehyde:NAD+ oxidoreductase, EC 1.2.1.3
   H2O + NAD + D-Glyceraldehyde -> NADH + 2 H+ + Glycerate  (cytosol)
   Genes: HNEAP_RS11825

Genes: HNEAP_RS05035, HNEAP_RS06890, HNEAP_RS11825